Pyrimidine metabolism in Lactobacillus taiwanensis
Subsystem of Lactobacillus taiwanensis strain 111w (Tjmoutinho/Lactobacillus), a genome-scale metabolic model of Lactobacillus taiwanensis. It holds 37 reactions and 33 genes.
The model file names no subsystems; reactions are grouped by the subsystem or pathway that their identifiers have in BiGG, VMH, KEGG or MetaCyc, so a group may be only a fragment of its pathway.

1. ATP:CMP phosphotransferase, EC 2.7.4.14, 2.7.4.25
   ATP + CMP + H+ <=> ADP + CDP  (cytosol)
   Genes: 508451_._13_._peg_._1055

2. 2'-Deoxycytidine diphosphate:oxidized-thioredoxin 2'-oxidoreductase, EC 1.17.4.1
   CDP + trdrd => H2O + dCDP + trdox  (cytosol)
   Genes: 508451_._13_._peg_._1967

3. ATP:dCMP phosphotransferase, EC 2.7.4.14, 2.7.4.25
   ATP + H+ + dCMP <=> ADP + dCDP  (cytosol)
   Genes: 508451_._13_._peg_._1055

4. NADPH:oxidized-thioredoxin oxidoreductase, EC 1.6.4.5, 1.8.1.9
   NADPH + H+ + trdox <=> NADP + trdrd  (cytosol)
   Genes: 508451_._13_._peg_._1860 or 508451_._13_._peg_._483

5. 2'-Deoxyuridine 5'-triphosphate:oxydized-thioredoxin 2'-oxidoreductase, EC 1.17.4.2
   CTP + trdrd => H2O + dCTP + trdox  (cytosol)
   Genes: 508451_._13_._peg_._2006

6. dCTP aminohydrolase (dUMP-forming), EC 3.5.4.30
   2 H2O + dCTP <=> PPi + NH3 + H+ + dUMP  (cytosol)
   Genes: 508451_._13_._peg_._1772

7. ATP:deoxyuridine 5'-phosphotransferase, EC 2.7.1.21
   ATP + Deoxyuridine <=> ADP + H+ + dUMP  (cytosol)
   Genes: 508451_._13_._peg_._95

8. ATP:dUMP phosphotransferase, EC 2.7.4.4, 2.7.4.9
   ATP + H+ + dUMP <=> ADP + dUDP  (cytosol)
   Genes: 508451_._13_._peg_._1659

9. 5,10-Methylenetetrahydrofolate:dUMP C-methyltransferase, EC 2.1.1.45
   5-10-Methylenetetrahydrofolate + dUMP => dTMP + Dihydrofolate  (cytosol)
   Genes: 508451_._13_._peg_._1117

10. ATP:thymidine 5'-phosphotransferase, EC 2.7.1.21
   ATP + Thymidine <=> ADP + H+ + dTMP  (cytosol)
   Genes: 508451_._13_._peg_._95

11. ATP:dTMP phosphotransferase, EC 2.7.4.12, 2.7.4.13, 2.7.4.9
   ATP + H+ + dTMP <=> ADP + dTDP  (cytosol)
   Genes: 508451_._13_._peg_._664

12. 2'-Deoxyuridine 5'-triphosphate:oxydized-thioredoxin 2'-oxidoreductase, EC 1.17.4.2
   UTP + trdrd => H2O + dUTP + trdox  (cytosol)
   Genes: 508451_._13_._peg_._2006

13. dUTP nucleotidohydrolase, EC 3.6.1.19, 3.6.1.23
   H2O + dUTP => PPi + 2 H+ + dUMP  (cytosol)
   Genes: 508451_._13_._peg_._701

14. 2'-Deoxyuridine 5'-diphosphate:oxidized-thioredoxin 2'-oxidoreductase, EC 1.17.4.1
   UDP + trdrd => H2O + dUDP + trdox  (cytosol)
   Genes: 508451_._13_._peg_._1967

15. dCMP aminohydrolase, EC 3.5.4.12
   H2O + H+ + dCMP => NH3 + dUMP  (cytosol)
   Genes: 508451_._13_._peg_._862

16. Orotidine-5'-phosphate:diphosphate phospho-alpha-D-ribosyl-transferase, EC 2.4.2.10
   PRPP + Orotate => PPi + H+ + Orotidylic acid  (cytosol)
   Genes: 508451_._13_._peg_._492

17. orotidine-5'-phosphate carboxy-lyase (UMP-forming), EC 4.1.1.23
   H+ + Orotidylic acid => CO2 + UMP  (cytosol)
   Genes: 508451_._13_._peg_._493

18. GTP:uridine 5'-phosphotransferase, EC 2.7.1.48
   GTP + Uridine <=> GDP + H+ + UMP  (cytosol)
   Genes: 508451_._13_._peg_._249

19. ATP:UMP phosphotransferase, EC 2.7.4.14, 2.7.4.22, 2.7.4.4
   ATP + H+ + UMP <=> ADP + UDP  (cytosol)
   Genes: 508451_._13_._peg_._745 or 508451_._13_._peg_._1659

20. ATP:uridine 5'-phosphotransferase, EC 2.7.1.48
   ATP + Uridine <=> ADP + H+ + UMP  (cytosol)
   Genes: 508451_._13_._peg_._249

21. ITP:uridine 5'-phosphotransferase, EC 2.7.1.48
   ITP + Uridine <=> H+ + IDP + UMP  (cytosol)
   Genes: 508451_._13_._peg_._249

22. ITP:cytidine 5'-phosphotransferase, EC 2.7.1.48
   ITP + Cytidine <=> CMP + H+ + IDP  (cytosol)
   Genes: 508451_._13_._peg_._1055

23. (S)-Dihydroorotate amidohydrolase, EC 3.5.2.3
   H2O + S-Dihydroorotate <=> H+ + N-Carbamoyl-L-aspartate  (cytosol)
   Genes: 508451_._13_._peg_._497

24. GTP:cytidine 5'-phosphotransferase, EC 2.7.1.-, 2.7.1.48
   GTP + Cytidine <=> GDP + CMP + H+  (cytosol)
   Genes: 508451_._13_._peg_._249

25. 2',3'-Cyclic CMP 3'-nucleotidohydrolase, EC 3.1.4.16
   H2O + 2',3'-Cyclic CMP => H+ + 3'-CMP  (cytosol)
   Genes: 508451_._13_._peg_._1042

26. 2',3'-Cyclic UMP 3'-nucleotidohydrolase, EC 3.1.4.16
   H2O + 2',3'-Cyclic UMP => H+ + 3'-UMP  (cytosol)
   Genes: 508451_._13_._peg_._1042

27. UTP:L-glutamine amido-ligase (ADP-forming), EC 6.3.4.2
   H2O + ATP + L-Glutamine + UTP => ADP + Phosphate + L-Glutamate + CTP + 2 H+  (cytosol)
   Genes: 508451_._13_._peg_._838

28. UTP:ammonia ligase(ADP-forming), EC 6.3.4.2
   ATP + NH3 + UTP <=> ADP + Phosphate + CTP + 2 H+  (cytosol)
   Genes: 508451_._13_._peg_._838

29. hydrogen-carbonate:L-glutamine amido-ligase (ADP-forming, carbamate-phosphorylating), EC 6.3.5.5
   H2O + 2 ATP + L-Glutamine + H2CO3 => 2 ADP + Phosphate + L-Glutamate + 2 H+ + Carbamoylphosphate  (cytosol)
   Genes: (508451_._13_._peg_._498 or 508451_._13_._peg_._625) and (508451_._13_._peg_._499 or 508451_._13_._peg_._624)

30. Carbamoyl-phosphate:L-aspartate carbamoyltransferase, EC 2.1.3.2
   L-Aspartate + Carbamoylphosphate => Phosphate + H+ + N-Carbamoyl-L-aspartate  (cytosol)
   Genes: 508451_._13_._peg_._496

31. ATP:cytidine 5'-phosphotransferase, EC 2.7.1.-, 2.7.1.213, 2.7.1.48
   ATP + Cytidine <=> ADP + CMP + H+  (cytosol)
   Genes: 508451_._13_._peg_._249

32. UTP:cytidine 5'-phosphotransferase, EC 2.7.1.48
   UTP + Cytidine <=> UDP + CMP + H+  (cytosol)
   Genes: 508451_._13_._peg_._249

33. Deoxycytidine aminohydrolase, EC 3.5.4.14, 3.5.4.5
   H2O + H+ + Deoxycytidine => NH3 + Deoxyuridine  (cytosol)
   Genes: 508451_._13_._peg_._1772 or 508451_._13_._peg_._1652

34. Cytidine aminohydrolase, EC 3.5.4.5
   H2O + H+ + Cytidine => NH3 + Uridine  (cytosol)
   Genes: 508451_._13_._peg_._1772 or 508451_._13_._peg_._1652

35. Uridine:phosphate alpha-D-ribosyltransferase, EC 2.4.2.2, 2.4.2.3
   Phosphate + Uridine <=> Uracil + Ribose 1-phosphate  (cytosol)
   Genes: 508451_._13_._peg_._1739 or 508451_._13_._peg_._1740

36. uracil hydro-lyase (adding D-ribose 5-phosphate;pseudouridine-5'-phosphate-forming), EC 3.2.-.-, 4.2.1.70
   Uracil + ribose-5-phosphate => H2O + Pseudouridine 5'-phosphate  (cytosol)
   Genes: 508451_._13_._peg_._1052 and 508451_._13_._peg_._626 and 508451_._13_._peg_._68

37. UMP:diphosphate phospho-alpha-D-ribosyltransferase, EC 2.4.2.9
   Uracil + PRPP => PPi + H+ + UMP  (cytosol)
   Genes: (508451_._13_._peg_._495 or 508451_._13_._peg_._500) and 508451_._13_._peg_._91